One subsystem of 1352356.3 (emmamglass/Bacterial_Pathogens_GENRE_Database), a genome-scale metabolic model of Helicobacter pylori SouthAfrica20: 6 reactions and 5 genes.
The model file names no subsystems; reactions are grouped by the subsystem or pathway that their identifiers have in BiGG, VMH, KEGG or MetaCyc, so a group may be only a fragment of its pathway.
Gene identifiers with a prefix, such as hpys:HPSA20_1218, appear to be sequence matches in KEGG and can belong to other species.

1. Biotin:CoA ligase (AMP-forming), EC 6.2.1.11, 6.3.4.10, 6.3.4.11
   BIOT + ATP -> Biotinyl-5-AMP + PPi  (cytosol)
   Genes: hpys:HPSA20_1218

2. Biotinyl-5'-AMP:apo-[carboxylase] ligase (AMP-forming), EC 6.3.4.10, 6.3.4.11, 6.3.4.15
   Apo-[carboxylase] + Biotinyl-5-AMP <-> Holo-[carboxylase] + AMP + 2 H+  (cytosol)
   Genes: hpys:HPSA20_1218

3. S-Adenosyl-L-Methionine:Malonyl-Coa O-Methyltransferase, EC 2.1.1.197
   S-Adenosyl-L-methionine + Malonyl-CoA <-> Malonyl-CoA methyl ester + S-Adenosyl-homocysteine  (cytosol)
   Genes: hpys:HPSA20_1357

4. 6-Carboxyhexanoyl-Coa:L-Alanine C-Carboxyhexanoyltransferase (Decarboxylating), EC 2.3.1.47
   Pimeloyl-CoA + L-Alanine + H+ <-> 8-Amino-7-oxononanoate + CoA + CO2  (cytosol)
   Genes: hpys:HPSA20_0616

5. 7,8-diaminonanoate transaminase, EC 2.6.1.62
   8-Amino-7-oxononanoate + S-Adenosyl-L-methionine <-> 7-8-Diaminononanoate + S-Adenosyl-4-methylthio-2-oxobutanoate  (cytosol)
   Genes: hpys:HPSA20_1038

6. 7,8-Diaminononanoate:carbon-dioxide cyclo-ligase, EC 6.3.3.3
   ATP + CO2 + 7-8-Diaminononanoate -> Dethiobiotin + ADP + Phosphate + 3 H+  (cytosol)
   Genes: hpys:HPSA20_0036

Subsystem: Biotin metabolism